One subsystem of AGORA2 Enterococcus faecium LCT EF90, a genome-scale metabolic model of Enterococcus faecium LCT EF90, version 2.01: 10 reactions and 15 genes.

- L-Aspartate 4-semialdehyde + NADP+ + phosphate <-> 4-Phospho-L-aspartate + H+ + NADPH in the cytosol. aspartate-semialdehyde dehydrogenase (EC 1.2.1.11), encoded by 1167697.3.509_2.peg.
- L-aspartate + ATP <-> 4-Phospho-L-aspartate + ADP in the cytosol. aspartate kinase (EC 2.7.2.4), encoded by 1167697.3.508.peg.
- Choline + NAD+ -> betaine aldehyde + H+ + NADH in the cytosol. choline dehydrogenase (EC 1.1.1.-, 1.1.1.1), encoded by WP_002292500.1 or WP_002293412.1 or W75_RS0104625 or W75_RS13915.
- Hydrogen sulfide + L-serine -> L-cysteine + H2O in the cytosol. L-Serine hydro-lyase (adding homocysteine), encoded by W75_RS0103325.
- S-Aminomethyldihydrolipoylprotein + 5,6,7,8-Tetrahydrofolate -> Dihydrolipolprotein + 5,10-Methylenetetrahydrofolate + Ammonium in the cytosol. glycine cleavage complex (EC 2.1.2.10), encoded by (W75_RS0102880 and unknown gene) or (W75_RS0100250 or WP_002292223.1).
- Dihydrolipolprotein + NAD+ -> H+ + Lipoylprotein + NADH in the cytosol. glycine-cleavage complex (EC 1.8.1.4), encoded by (unknown gene and W75_RS0102880) or (unknown gene and W75_RS0102880 and unknown gene).
- L-serine + 5,6,7,8-Tetrahydrofolate <-> Glycine + H2O + 5,10-Methylenetetrahydrofolate in the cytosol. Glycine Hydroxymethyltransferase, Reversible (EC 2.1.2.1), encoded by 1167697.3.1397.peg.
- Acetyl-CoA + Glycine <-> L-2-amino-3-oxobutanoic acid + CoA in the cytosol. glycine C-acetyltransferase (EC 2.3.1.29), encoded by 1167697.3.1775_4.peg.
- 3-Phospho-D-glycerate + NAD+ <-> 3-phosphonatooxypyruvate(3-) + H+ + NADH in the cytosol. 3-Phospho-D-glycerateNAD+ 2-oxidoreductase (EC 1.1.1.95), encoded by 1167697.3.1358.peg or 1167697.3.2091.peg.
- NAD+ + L-threonine -> L-2-amino-3-oxobutanoic acid + H+ + NADH in the cytosol. L-threonine dehydrogenase (EC 1.1.1.103), encoded by 1167697.3.1774.peg.

Genes: 1167697.3.509_2.peg, 1167697.3.508.peg, WP_002292500.1, WP_002293412.1, W75_RS0104625, W75_RS13915, W75_RS0103325, W75_RS0102880, W75_RS0100250, WP_002292223.1, 1167697.3.1397.peg, 1167697.3.1775_4.peg, 1167697.3.1358.peg, 1167697.3.2091.peg, 1167697.3.1774.peg

Subsystem: Glycine, serine, alanine, and threonine metabolism